4-amino-2-methyl-5-diphosphomethylpyrimidine biosynthesis in an organism or community that the file does not name
Subsystem of SGB_010 (petemeng/metagenomics-best-practices), a genome-scale metabolic model of an organism or community that the file does not name. It holds 3 reactions and 2 genes.

1. 4-amino-2-methyl-5-phosphomethylpyrimidine synthetase, EC 4.1.99.17
   H2O + NAD + AIR -> 4 H+ + 2 Formate + NADH + 4-Amino-5-phosphomethyl-2-methylpyrimidine  (cytosol)
   Genes: SGB_010__k141_30050_100

2. ATP:4-amino-2-methyl-5-phosphomethylpyrimidine phosphotransferase, EC 2.7.4.7
   H+ + ATP + 4-Amino-5-phosphomethyl-2-methylpyrimidine <-> ADP + 4-Amino-2-methyl-5-diphosphomethylpyrimidine  (cytosol)
   Genes: SGB_010__k141_21780_15

3. thiC (gene name), EC 4.1.99.17
   S-Adenosyl-L-methionine + AIR -> 2 H+ + Formate + L-Methionine + 4-Amino-5-phosphomethyl-2-methylpyrimidine + 5'-Deoxyadenosine + CO  (cytosol)
   Genes: SGB_010__k141_30050_100

Genes: SGB_010__k141_21780_15, SGB_010__k141_30050_100